One subsystem of 1765219.0 (lanl/friendlyNets), a genome-scale metabolic model of Bifidobacterium eulemuris: 12 reactions and 9 genes.
The model file names no subsystems; reactions are grouped by the subsystem or pathway that their identifiers have in BiGG, VMH, KEGG or MetaCyc, so a group may be only a fragment of its pathway.

- N-Acetyl-D-glucosamine 6-phosphate + H2O <-> Acetate + D-Glucosamine phosphate in the cytosol. N-Acetyl-D-glucosamine-6-phosphate amidohydrolase (EC 3.5.1.25), encoded by QOL32967.1.
- H2O + D-Glucosamine phosphate -> NH3 + D-fructose-6-phosphate in the cytosol. D-glucosamine-6-phosphate aminohydrolase (ketol isomerizing) (EC 3.5.99.6), encoded by QOL32966.1.
- D-Glucosamine1-phosphate <-> D-Glucosamine phosphate in the cytosol. D-Glucosamine 1-phosphate 1,6-phosphomutase (EC 5.4.2.10), encoded by QOL31851.1.
- N-Acetyl-D-glucosamine 6-phosphate <-> N-Acetylmannosamine 6-phosphate in the cytosol. N-Acetyl-D-glucosamine 6-phosphate 2-epimerase (EC 5.1.3.9), encoded by QOL33219.1.
- NADP + UDP-MurNAc <-> UDP-N-acetylglucosamine enolpyruvate + NADPH + H+ in the cytosol. UDP-N-acetylmuramate:NADP+ oxidoreductase (EC 1.1.1.158, 1.3.1.98), encoded by QOL31975.1.
- D-Glucosamine1-phosphate + Acetyl-CoA -> N-Acetyl-D-glucosamine1-phosphate + CoA + H+ in the cytosol. Acetyl-CoA:D-glucosamine-1-phosphate N-acetyltransferase (EC 2.3.1.157), encoded by QOL31410.1 and QOL31410.1.
- UTP + N-Acetyl-D-glucosamine1-phosphate -> PPi + UDP-N-acetylglucosamine in the cytosol. UTP:N-acetyl-alpha-D-glucosamine-1-phosphate uridylyltransferase (EC 2.7.7.23), encoded by QOL31410.1 and QOL31410.1.
- UDP-N-acetylglucosamine + Phosphoenolpyruvate -> Phosphate + UDP-N-acetylglucosamine enolpyruvate in the cytosol. Phosphoenolpyruvate:UDP-N-acetyl-D-glucosamine 1-carboxyvinyl-transferase (EC 2.5.1.7), encoded by QOL32520.1.
- UDP-N-acetylglucosamine -> UDP-N-acetyl-D-galactosamine in the cytosol. UDP-N-acetyl-D-glucosamine 4-epimerase (EC 5.1.3.2, 5.1.3.7), no gene assigned.
- UDP-N-acetylglucosamine -> UDP-N-acetyl-D-mannosamine in the cytosol. UDP-N-acetyl-D-glucosamine 2-epimerase (EC 5.1.3.14), no gene assigned.
- N-Acetyl-D-glucosamine <-> N-Acetyl-D-mannosamine in the cytosol. N-acetyl-D-glucosamine 2-epimerase (EC 2.7.1.59, 5.1.3.8), encoded by QOL32132.1.
- N-Acetyl-D-mannosamine + ATP -> N-Acetylmannosamine 6-phosphate + ADP + H+ in the cytosol. ATP:N-acyl-D-mannosamine 6-phosphotransferase (EC 2.7.1.60), encoded by QOL32471.1.

Genes: QOL32967.1, QOL32471.1, QOL32966.1, QOL33219.1, QOL31975.1, QOL32520.1, QOL31410.1, QOL32132.1, QOL31851.1

Subsystem: Amino sugar and nucleotide sugar metabolism